Path2Models BMID000000142798: Folate biosynthesis
Organism: Enterobacter cloacae subsp. cloacae ENHKU01
26 reactions and 18 genes.
The model assigns no subsystems; reactions are grouped by the KEGG pathway of their KEGG reaction, so a group may be only a fragment of its pathway. Arrows are two-way because the pipeline did not curate directions.

1. dihydrofolate:NAD+ oxidoreductase (MNXR14999_i), EC 1.5.1.3
   H(+) + NADH(2-) + folate <-> dihydrofolate(2-) + NAD(+)  (intracellular)
   Genes: ECENHK_03610
   KEGG R02235

2. 5,6,7,8-tetrahydrofolate:NAD+ oxidoreductase (MNXR14705_i), EC 1.5.1.3
   H(+) + NADH(2-) + dihydrofolate(2-) <-> (6S)-5,6,7,8-tetrahydrofolate + NAD(+)  (intracellular)
   Genes: ECENHK_03610 or ECENHK_09765
   KEGG R00936

3. 5,6,7,8-tetrahydrofolate:NAD+ oxidoreductase (MNXR14706_i), EC 1.5.1.3
   2 H(+) + 2 NADH(2-) + folate <-> (6S)-5,6,7,8-tetrahydrofolate + 2 NAD(+)  (intracellular)
   Genes: ECENHK_03610
   KEGG R00937

4. 5,6,7,8-tetrahydrofolate:NADP+ oxidoreductase (MNXR1561_i), EC 1.5.1.3
   H(+) + dihydrofolate(2-) + NADPH <-> NADP(+) + (6S)-5,6,7,8-tetrahydrofolate  (intracellular)
   Genes: ECENHK_03610 or ECENHK_09765
   KEGG R00939

5. dihydrofolate:NADP+ oxidoreductase (MNXR2269_i), EC 1.5.1.3
   H(+) + NADPH + folate <-> dihydrofolate(2-) + NADP(+)  (intracellular)
   Genes: ECENHK_03610
   KEGG R02236

6. 7,8-dihydropteroate:L-glutamate ligase (ADP-forming) (MNXR32670_i), EC 6.3.2.12, 6.3.2.17
   H(+) + dihydrofolate(2-) + ADP + phosphate <-> ATP + L-glutamate + 7,8-dihydropteroate  (intracellular)
   Genes: ECENHK_15655
   KEGG R02237

7. 2-amino-4-hydroxy-6-hydroxymethyl-7,8-dihydropteridine-diphosphate:4-aminobenzoate 2-amino-4-hydroxydihydropteridine-6-methenyltransferase (MNXR55231_i), EC 2.5.1.15
   2-Amino-4-hydroxy-6-hydroxymethyl-7,8-dihydropteridine diphosphate + 4-aminobenzoate <-> diphosphate(3-) + 7,8-dihydropteroate  (intracellular)
   Genes: ECENHK_19595
   KEGG R03067

8. 2-amino-4-hydroxy-6-hydroxymethyl-7,8-dihydropteridine:4-aminobenzoate 2-amino-4-hydroxydihydropteridine-6-methenyltransferase (MNXR1587_i), EC 2.5.1.15
   H2O + 7,8-dihydropteroate <-> 4-aminobenzoate + 2-amino-6-(hydroxymethyl)-7,8-dihydropteridin-4-ol  (intracellular)
   Genes: ECENHK_19595
   KEGG R03066

9. ATP:2-amino-4-hydroxy-6-hydroxymethyl-7,8-dihydropteridine 6'-pyrophosphotransferase (MNXR55638_i), EC 2.7.6.3
   H(+) + 2-Amino-4-hydroxy-6-hydroxymethyl-7,8-dihydropteridine diphosphate + AMP <-> ATP + 2-amino-6-(hydroxymethyl)-7,8-dihydropteridin-4-ol  (intracellular)
   Genes: ECENHK_04145
   KEGG R03503

10. 2-amino-4-hydroxy-6-(D-erythro-1,2,3-trihydroxypropyl)-7,8-dihydropteridine glycolaldehyde-lyase (MNXR1567_i), EC 4.1.2.25
   7,8-dihydroneopterin <-> glycolaldehyde + 2-amino-6-(hydroxymethyl)-7,8-dihydropteridin-4-ol  (intracellular)
   Genes: ECENHK_19030
   KEGG R03504

11. 4-amino-4-deoxychorismate pyruvate-lyase (MNXR467_i), EC 4.1.3.38
   H(+) + pyruvate + 4-aminobenzoate <-> 4-amino-4-deoxychorismate(1-)  (intracellular)
   Genes: ECENHK_08585
   KEGG R05553

12. chorismate:L-glutamine aminotransferase (MNXR30623_i), EC 2.6.1.85
   chorismate(2-) + L-glutamine zwitterion <-> 4-amino-4-deoxychorismate(1-) + L-glutamate  (intracellular)
   Genes: ECENHK_13435 or ECENHK_20565
   KEGG R01716

13. Tetrahydrofolyl-[Glu](n):L-glutamate gamma-ligase (ADP-forming) (MNXR36005_i), EC 6.3.2.17
   Tetrahydrofolyl-[Glu](n) + ATP + L-glutamate <-> Tetrahydrofolyl-[Glu](n) + ADP + phosphate  (intracellular)
   Genes: ECENHK_15655
   KEGG R04241

14. Tetrahydrofolate:L-glutamate gamma-ligase (ADP-forming) (MNXR55940_i), EC 6.3.2.17
   ATP + (6S)-5,6,7,8-tetrahydrofolate + L-glutamate <-> a tetrahydrofolate-glutamate + ADP + phosphate  (intracellular)
   Genes: ECENHK_15655
   KEGG R00942

15. GTP 8,9-lyase (cyclic pyranopterin monophosphate-forming) (MNXR61132_i), EC 4.1.99.18
   H2O + GTP <-> diphosphate(3-) + cyclic pyranopterin monophosphate hydrate  (intracellular)
   Genes: ECENHK_06870 or ECENHK_06880
   KEGG R09394

16. R09395 (MNXR61133_i)
   cyclic pyranopterin monophosphate hydrate + 2 a sulfur acceptor <-> Molybdopterin  (intracellular)
   Genes: ECENHK_06885 or ECENHK_06890
   KEGG R09395

17. 5,6,7,8-tetrahydrofolate:NADP+ oxidoreductase (MNXR14707_i), EC 1.5.1.3
   2 H(+) + 2 NADPH + folate <-> 2 NADP(+) + (6S)-5,6,7,8-tetrahydrofolate  (intracellular)
   Genes: ECENHK_03610
   KEGG R00940

18. 7-aminomethyl-7-carbaguanine:NADP+ oxidoreductase (MNXR8748_i), EC 1.7.1.13
   3 H(+) + 7-cyano-7-deazaguanine + 2 NADPH <-> 7-ammoniomethyl-7-deazaguanine + 2 NADP(+)  (intracellular)
   Genes: ECENHK_17870
   KEGG R07605

19. GTP 8,9-hydrolase (MNXR59148_i), EC 3.5.4.16
   H(+) + H2O + GTP <-> Formamidopyrimidine nucleoside triphosphate  (intracellular)
   Genes: ECENHK_15055
   KEGG R00428

20. formamidopyrimidine nucleoside triphosphate amidohydrolase (MNXR59764_i), EC 3.5.4.16
   H2O + Formamidopyrimidine nucleoside triphosphate <-> 2 H(+) + formate + triaminopyrimidine triphosphate  (intracellular)
   Genes: ECENHK_15055
   KEGG R05046

21. 2,5-Diaminopyrimidine nucleoside triphosphate mutase (MNXR59765_i), EC 3.5.4.16
   H(+) + triaminopyrimidine triphosphate <-> 2,5-Diamino-6-(5'-triphosphoryl-3',4'-trihydroxy-2'-oxopentyl)- amino-4-oxopyrimidine  (intracellular)
   Genes: ECENHK_15055
   KEGG R05048

22. 2-Amino-4-hydroxy-6-(erythro-1,2,3-trihydroxypropyl) dihydropteridine triphosphate hydrolase (MNXR59688_i), EC 3.5.4.16
   H(+) + H2O + 7,8-dihydroneopterin 3'-triphosphate(4-) <-> 2,5-Diamino-6-(5'-triphosphoryl-3',4'-trihydroxy-2'-oxopentyl)- amino-4-oxopyrimidine  (intracellular)
   Genes: ECENHK_15055
   KEGG R04639

23. 7-carboxy-7-carbaguanine:ammonia ligase (ADP-forming) (MNXR19155_i), EC 6.3.4.20
   H(+) + H2O + 7-cyano-7-deazaguanine + ADP + phosphate <-> NH4(+) + ATP + 7-carboxy-7-deazaguanine  (intracellular)
   Genes: ECENHK_05185
   KEGG R09978

24. 6-carboxy-5,6,7,8-tetrahydropterin ammonia-lyase (MNXR61298_i), EC 4.3.99.3
   H(+) + 6-carboxy-5,6,7,8-tetrahydropterin <-> NH4(+) + 7-carboxy-7-deazaguanine  (intracellular)
   Genes: ECENHK_17775
   KEGG R10002

25. 2-amino-4-hydroxy-6-(erythro-1,2,3-trihydroxypropyl) dihydropteridine triphosphate lyase (MNXR4511_i), EC 4.2.3.12
   H(+) + triphosphate(4-) + 6-pyruvoyl-5,6,7,8-tetrahydropterin <-> H(+) + 7,8-dihydroneopterin 3'-triphosphate(4-)  (intracellular)
   Genes: ECENHK_17770
   KEGG R04286

26. 7,8-dihydroneopterin 3'-triphosphate acetaldehyde-lyase (6-carboxy-5,6,7,8-tetrahydropterin and triphosphate-forming) (MNXR19140_i), EC 4.1.2.50
   H(+) + H2O + 7,8-dihydroneopterin 3'-triphosphate(4-) <-> 2 H(+) + 6-carboxy-5,6,7,8-tetrahydropterin + triphosphate(4-) + acetaldehyde  (intracellular)
   Genes: ECENHK_17770
   KEGG R09959